RNA polymerase - Sporosarcina sp. PTS2304
KEGG pathway spos03020
Organism: Sporosarcina sp. PTS2304 (Prokaryotes > Bacteria > Bacilli > Sporosarcina)
Genes are placed on KEGG's reference pathway by orthology. The organism may not use every step.
Only part of this genome's gene assignments is listed here.
Class: Genetic Information Processing > Transcription

[Genes]
  rpoB (DV702_12240): DNA-directed RNA polymerase subunit beta [K03043; EC 2.7.7.6]
  rpoC (DV702_12235): DNA-directed RNA polymerase subunit beta' [K03046; EC 2.7.7.6]
  rpoE (DV702_16140): DNA-directed RNA polymerase subunit delta [K03048]
